One subsystem of EMBL GEMs Paenibacillus ihumii AT5, a genome-scale metabolic model of Paenibacillus ihumii AT5: 93 reactions and 14 genes.
The model file names no subsystems; reactions are grouped by the subsystem or pathway that their identifiers have in BiGG, VMH, KEGG or MetaCyc, so a group may be only a fragment of its pathway.

1. Acyl-(acyl carrier protein):phosphate acyltransferase (C12:0)
   Dodecanoyl-ACP (n-C12:0ACP) + H+ + Phosphate => Acyl carrier protein + Dodecanoly-phosphate (n-C12:0)  (cytosol)
   Genes: WP_055108503.1

2. Acylphosphatase (C12:0)
   Dodecanoly-phosphate (n-C12:0) + H2O => Dodecanoate (n-C12:0) + 2 H+ + Phosphate  (cytosol)

3. Acyl-(acyl carrier protein):phosphate acyltransferase (C14:0)
   H+ + Myristoyl-ACP (n-C14:0ACP) + Phosphate => Acyl carrier protein + Tetradecanoyl-phosphate (n-C14:0)  (cytosol)
   Genes: WP_055108503.1

4. Acyl-phosphate:glycerol-3-phosphate acyltransferase (C14:0)
   Glycerol 3-phosphate + Tetradecanoyl-phosphate (n-C14:0) => 1-tetradecanoyl-sn-glycerol 3-phosphate + H+ + Phosphate  (cytosol)
   Genes: WP_055107755.1

5. 1-tetradecanoyl-sn-glycerol 3-phosphate O-acyltransferase (n-C14:0), EC 2.3.1.51
   1-tetradecanoyl-sn-glycerol 3-phosphate + Myristoyl-ACP (n-C14:0ACP) => Acyl carrier protein + 1,2-ditetradecanoyl-sn-glycerol 3-phosphate  (cytosol)

6. CDP-diacylglycerol synthetase (n-C14:0), EC 2.7.7.41
   CTP + H+ + 1,2-ditetradecanoyl-sn-glycerol 3-phosphate => CDP-1,2-ditetradecanoylglycerol + Diphosphate  (cytosol)
   Genes: WP_055106334.1 or WP_055108418.1

7. Phosphatidylglycerol synthase (n-C14:0)
   CDP-1,2-ditetradecanoylglycerol + Glycerol 3-phosphate => CMP + H+ + Phosphatidylglycerophosphate (ditetradecanoyl, n-C14:0)  (cytosol)

8. Phosphatidylserine syntase (n-C14:0)
   CDP-1,2-ditetradecanoylglycerol + L-Serine => CMP + H+ + Phosphatidylserine (ditetradecanoyl, n-C14:0)  (cytosol)

9. Phosphatidylserine decarboxylase (n-C14:0)
   H+ + Phosphatidylserine (ditetradecanoyl, n-C14:0) => CO2 + Phosphatidylethanolamine (ditetradecanoyl, n-C14:0)  (cytosol)

10. Acyl-(acyl carrier protein):phosphate acyltransferase (C14:1)
   H+ + Phosphate + Cis-tetradec-7-enoyl-[acyl-carrier protein] (n-C14:1) => Acyl carrier protein + Tetradecanoyl-phosphate (n-C14:1)  (cytosol)
   Genes: WP_055108503.1

11. Acylphosphatase (C14:1)
   H2O + Tetradecanoyl-phosphate (n-C14:1) => 2 H+ + Phosphate + Tetradecenoate (n-C14:1)  (cytosol)

12. 2-acyl-glycerophospho-ethanolamine acyltransferase (n-C14:1)
   2-Acyl-sn-glycero-3-phosphoethanolamine (n-C14:1) + ATP + Tetradecenoate (n-C14:1) => AMP + Phosphatidylethanolamine (ditetradec-7-enoyl, n-C14:1) + Diphosphate  (cytosol)

13. Acyl-(acyl carrier protein):phosphate acyltransferase (C16:0)
   H+ + Palmitoyl-ACP (n-C16:0ACP) + Phosphate => Acyl carrier protein + Hexadecanoyl-phosphate (n-C16:0)  (cytosol)
   Genes: WP_055108503.1

14. Acyl-phosphate:glycerol-3-phosphate acyltransferase (C16:0)
   Glycerol 3-phosphate + Hexadecanoyl-phosphate (n-C16:0) => 1-hexadecanoyl-sn-glycerol 3-phosphate + H+ + Phosphate  (cytosol)
   Genes: WP_055107755.1

15. 1-hexadecanoyl-sn-glycerol 3-phosphate O-acyltransferase (n-C16:0), EC 2.3.1.51
   1-hexadecanoyl-sn-glycerol 3-phosphate + Palmitoyl-ACP (n-C16:0ACP) => Acyl carrier protein + 1,2-dihexadecanoyl-sn-glycerol 3-phosphate  (cytosol)

16. CDP-diacylglycerol synthetase (n-C16:0), EC 2.7.7.41
   CTP + H+ + 1,2-dihexadecanoyl-sn-glycerol 3-phosphate => CDP-1,2-dihexadecanoylglycerol + Diphosphate  (cytosol)
   Genes: WP_055106334.1 or WP_055108418.1

17. CDPPT160
   CDP-1,2-dihexadecanoylglycerol + Myo-Inositol => CMP + H+ + Phosphatidyl 1D myo inositol  (cytosol)

18. Phosphatidylglycerol synthase (n-C16:0), EC 2.7.8.5
   CDP-1,2-dihexadecanoylglycerol + Glycerol 3-phosphate => CMP + H+ + Phosphatidylglycerophosphate (dihexadecanoyl, n-C16:0)  (cytosol)

19. Phosphatidylserine syntase (n-C16:0), EC 2.7.8.8
   CDP-1,2-dihexadecanoylglycerol + L-Serine => CMP + H+ + Phosphatidylserine (dihexadecanoyl, n-C16:0)  (cytosol)

20. Phosphatidylserine decarboxylase (n-C16:0), EC 4.1.1.65
   H+ + Phosphatidylserine (dihexadecanoyl, n-C16:0) => CO2 + Phosphatidylethanolamine (dihexadecanoyl, n-C16:0)  (cytosol)

21. Acyl-(acyl carrier protein):phosphate acyltransferase (C16:1)
   H+ + Cis-hexadec-9-enoyl-[acyl-carrier protein] (n-C16:1) + Phosphate => Acyl carrier protein + Hexadecanoyl-phosphate (n-C16:1)  (cytosol)
   Genes: WP_055108503.1

22. Acyl-phosphate:glycerol-3-phosphate acyltransferase (C16:1)
   Glycerol 3-phosphate + Hexadecanoyl-phosphate (n-C16:1) => 1-hexadec-9-enoyl-sn-glycerol 3-phosphate + H+ + Phosphate  (cytosol)
   Genes: WP_055107755.1

23. 1-hexadec-7-enoyl-sn-glycerol 3-phosphate O-acyltransferase (n-C16:1), EC 2.3.1.51
   1-hexadec-9-enoyl-sn-glycerol 3-phosphate + Cis-hexadec-9-enoyl-[acyl-carrier protein] (n-C16:1) => Acyl carrier protein + 1,2-dihexadec-9-enoyl-sn-glycerol 3-phosphate  (cytosol)

24. CDP-diacylglycerol synthetase (n-C16:1), EC 2.7.7.41
   CTP + H+ + 1,2-dihexadec-9-enoyl-sn-glycerol 3-phosphate => CDP-1,2-dihexadec-9-enoylglycerol + Diphosphate  (cytosol)
   Genes: WP_055106334.1 or WP_055108418.1

25. Phosphatidylglycerol synthase (n-C16:1), EC 2.7.8.5
   CDP-1,2-dihexadec-9-enoylglycerol + Glycerol 3-phosphate => CMP + H+ + Phosphatidylglycerophosphate (dihexadec-9-enoyl, n-C16:1)  (cytosol)

26. Acyl-(acyl carrier protein):phosphate acyltransferase (C18:0)
   H+ + Octadecanoyl-ACP (n-C18:0ACP) + Phosphate => Acyl carrier protein + Octadecanoyl-phosphate (n-C18:0)  (cytosol)
   Genes: WP_055108503.1

27. Acyl-phosphate:glycerol-3-phosphate acyltransferase (C18:0)
   Glycerol 3-phosphate + Octadecanoyl-phosphate (n-C18:0) => 1-octadecanoyl-sn-glycerol 3-phosphate + H+ + Phosphate  (cytosol)
   Genes: WP_055107755.1

28. 1-octadecanoyl-sn-glycerol 3-phosphate O-acyltransferase (n-C18:0), EC 2.3.1.51
   1-octadecanoyl-sn-glycerol 3-phosphate + Octadecanoyl-ACP (n-C18:0ACP) => Acyl carrier protein + 1,2-dioctadecanoyl-sn-glycerol 3-phosphate  (cytosol)

29. CDP-diacylglycerol synthetase (n-C18:0), EC 2.7.7.41
   CTP + H+ + 1,2-dioctadecanoyl-sn-glycerol 3-phosphate => CDP-1,2-dioctadecanoylglycerol + Diphosphate  (cytosol)
   Genes: WP_055106334.1 or WP_055108418.1

30. Phosphatidylglycerol synthase (n-C18:0), EC 2.7.8.5
   CDP-1,2-dioctadecanoylglycerol + Glycerol 3-phosphate => CMP + H+ + Phosphatidylglycerophosphate (dioctadecanoyl, n-C18:0)  (cytosol)

31. Phosphatidylserine syntase (n-C18:0), EC 2.7.8.8
   CDP-1,2-dioctadecanoylglycerol + L-Serine => CMP + H+ + Phosphatidylserine (dioctadecanoyl, n-C18:0)  (cytosol)

32. Phosphatidylserine decarboxylase (n-C18:0), EC 4.1.1.65
   H+ + Phosphatidylserine (dioctadecanoyl, n-C18:0) => CO2 + Phosphatidylethanolamine (dioctadecanoyl, n-C18:0)  (cytosol)

33. Acyl-(acyl carrier protein):phosphate acyltransferase (C18:1)
   H+ + Cis-octadec-11-enoyl-[acyl-carrier protein] (n-C18:1) + Phosphate => Acyl carrier protein + Octadecanoyl-phosphate (n-C18:1)  (cytosol)
   Genes: WP_055108503.1

34. Acyl-phosphate:glycerol-3-phosphate acyltransferase (C18:1)
   Glycerol 3-phosphate + Octadecanoyl-phosphate (n-C18:1) => 1-octadec-11-enoyl-sn-glycerol 3-phosphate + H+ + Phosphate  (cytosol)
   Genes: WP_055107755.1

35. 1-octadec-7-enoyl-sn-glycerol 3-phosphate O-acyltransferase (n-C18:1), EC 2.3.1.51
   1-octadec-11-enoyl-sn-glycerol 3-phosphate + Cis-octadec-11-enoyl-[acyl-carrier protein] (n-C18:1) => Acyl carrier protein + 1,2-dioctadec-11-enoyl-sn-glycerol 3-phosphate  (cytosol)

36. CDP-diacylglycerol synthetase (n-C18:1), EC 2.7.7.41
   CTP + H+ + 1,2-dioctadec-11-enoyl-sn-glycerol 3-phosphate => CDP-1,2-dioctadec-11-enoylglycerol + Diphosphate  (cytosol)
   Genes: WP_055106334.1 or WP_055108418.1

37. Phosphatidylglycerol synthase (n-C18:1), EC 2.7.8.5
   CDP-1,2-dioctadec-11-enoylglycerol + Glycerol 3-phosphate => CMP + H+ + Phosphatidylglycerophosphate (dioctadec-11-enoyl, n-C18:1)  (cytosol)

38. Phosphatidylserine syntase (n-C18:1), EC 2.7.8.8
   CDP-1,2-dioctadec-11-enoylglycerol + L-Serine => CMP + H+ + Phosphatidylserine (dioctadec-11-enoyl, n-C18:1)  (cytosol)

39. Phosphatidylserine decarboxylase (n-C18:1), EC 4.1.1.65
   H+ + Phosphatidylserine (dioctadec-11-enoyl, n-C18:1) => CO2 + Phosphatidylethanolamine (dioctadec-11-enoyl, n-C18:1)  (cytosol)

40. Aldose reductase (acetol)
   Acetol + H+ + Nicotinamide adenine dinucleotide - reduced => (R)-Propane-1,2-diol + Nicotinamide adenine dinucleotide  (cytosol)
   Genes: WP_055109034.1

41. Diacylglycerol kinase (n-C12:0)
   1,2-Diacyl-sn-glycerol (didodecanoyl, n-C12:0) + ATP => ADP + H+ + 1,2-didodecanoyl-sn-glycerol 3-phosphate  (cytosol)
   Genes: WP_055107426.1 or WP_055108732.1

42. CDP-diacylglycerol synthetase (n-C12:0), EC 2.7.7.41
   CTP + H+ + 1,2-didodecanoyl-sn-glycerol 3-phosphate => CDP-1,2-didodecanoylglycerol + Diphosphate  (cytosol)
   Genes: WP_055106334.1 or WP_055108418.1

43. Phosphatidylserine syntase (n-C12:0), EC 2.7.8.8
   CDP-1,2-didodecanoylglycerol + L-Serine => CMP + H+ + Phosphatidylserine (didodecanoyl, n-C12:0)  (cytosol)

44. Phosphatidylserine decarboxylase (n-C12:0), EC 4.1.1.65
   H+ + Phosphatidylserine (didodecanoyl, n-C12:0) => CO2 + Phosphatidylethanolamine (didodecanoyl, n-C12:0)  (cytosol)

45. Diacylglycerol kinase (n-C14:0)
   1,2-Diacyl-sn-glycerol (ditetradecanoyl, n-C14:0) + ATP => ADP + H+ + 1,2-ditetradecanoyl-sn-glycerol 3-phosphate  (cytosol)
   Genes: WP_055107426.1 or WP_055108732.1

46. Diacylglycerol kinase (n-C14:1)
   1,2-Diacyl-sn-glycerol (ditetradec-7-enoyl, n-C14:1) + ATP => ADP + H+ + 1,2-ditetradec-7-enoyl-sn-glycerol 3-phosphate  (cytosol)
   Genes: WP_055107426.1 or WP_055108732.1

47. Diacylglycerol kinase (n-C16:0), EC 2.7.1.107
   1,2-Diacyl-sn-glycerol (dihexadecanoyl, n-C16:0) + ATP => ADP + H+ + 1,2-dihexadecanoyl-sn-glycerol 3-phosphate  (cytosol)
   Genes: WP_055107426.1 or WP_055108732.1

48. Diacylglycerol kinase (n-C16:1)
   1,2-Diacyl-sn-glycerol (dihexadec-9-enoyl, n-C16:1) + ATP => ADP + H+ + 1,2-dihexadec-9-enoyl-sn-glycerol 3-phosphate  (cytosol)
   Genes: WP_055107426.1 or WP_055108732.1

49. Diacylglycerol kinase (n-C18:0)
   1,2-Diacyl-sn-glycerol (dioctadecanoyl, n-C18:0) + ATP => ADP + H+ + 1,2-dioctadecanoyl-sn-glycerol 3-phosphate  (cytosol)
   Genes: WP_055107426.1 or WP_055108732.1

50. Diacylglycerol kinase (n-C18:1)
   1,2-Diacyl-sn-glycerol (dioctadec-11-enoyl, n-C18:1) + ATP => ADP + H+ + 1,2-dioctadec-11-enoyl-sn-glycerol 3-phosphate  (cytosol)
   Genes: WP_055107426.1 or WP_055108732.1

51. Lysophospholipase L2 (2-acylglycerophosphoethanolamine, n-C12:0)
   2-Acyl-sn-glycero-3-phosphoethanolamine (n-C12:0) + H2O => Dodecanoate (n-C12:0) + Sn-Glycero-3-phosphoethanolamine + H+  (cytosol)

52. Glycerophosphodiester phosphodiesterase (Glycerophosphoethanolamine), EC 3.1.4.46
   Sn-Glycero-3-phosphoethanolamine + H2O => Ethanolamine + Glycerol 3-phosphate + H+  (cytosol)
   Genes: WP_055106268.1 or WP_055106721.1 or WP_055108719.1

53. Glycerol-3-phosphate acyltransferase (C12:0), EC 2.3.1.15
   Dodecanoyl-ACP (n-C12:0ACP) + Glycerol 3-phosphate => 1-dodecanoyl-sn-glycerol 3-phosphate + Acyl carrier protein  (cytosol)
   Genes: WP_055108503.1

54. 1-tetradecanoyl-sn-glycerol 3-phosphate O-acyltransferase (n-C12:0), EC 2.3.1.51
   1-dodecanoyl-sn-glycerol 3-phosphate + Dodecanoyl-ACP (n-C12:0ACP) => Acyl carrier protein + 1,2-didodecanoyl-sn-glycerol 3-phosphate  (cytosol)

55. Glycerol-3-phosphate acyltransferase (C14:0), EC 2.3.1.15
   Glycerol 3-phosphate + Myristoyl-ACP (n-C14:0ACP) => 1-tetradecanoyl-sn-glycerol 3-phosphate + Acyl carrier protein  (cytosol)
   Genes: WP_055108503.1

56. Glycerol-3-phosphate acyltransferase (C16:0), EC 2.3.1.15
   Glycerol 3-phosphate + Palmitoyl-ACP (n-C16:0ACP) => 1-hexadecanoyl-sn-glycerol 3-phosphate + Acyl carrier protein  (cytosol)
   Genes: WP_055107755.1 or WP_055108503.1

57. Glycerol-3-phosphate acyltransferase (C16:1), EC 2.3.1.15
   Glycerol 3-phosphate + Cis-hexadec-9-enoyl-[acyl-carrier protein] (n-C16:1) => 1-hexadec-9-enoyl-sn-glycerol 3-phosphate + Acyl carrier protein  (cytosol)
   Genes: WP_055107755.1 or WP_055108503.1

58. Glycerol-3-phosphate acyltransferase (C18:0), EC 2.3.1.15
   Glycerol 3-phosphate + Octadecanoyl-ACP (n-C18:0ACP) => 1-octadecanoyl-sn-glycerol 3-phosphate + Acyl carrier protein  (cytosol)
   Genes: WP_055107755.1 or WP_055108503.1

59. Glycerol-3-phosphate acyltransferase (C18:1), EC 2.3.1.15
   Glycerol 3-phosphate + Cis-octadec-11-enoyl-[acyl-carrier protein] (n-C18:1) => 1-octadec-11-enoyl-sn-glycerol 3-phosphate + Acyl carrier protein  (cytosol)
   Genes: WP_055107755.1 or WP_055108503.1

60. Glycerol-3-phosphate dehydrogenase (NAD), EC 1.1.1.94
   Glycerol 3-phosphate + Nicotinamide adenine dinucleotide <=> Dihydroxyacetone phosphate + H+ + Nicotinamide adenine dinucleotide - reduced  (cytosol)
   Genes: WP_055106122.1 or WP_055107756.1

61. Glycerol 3 phosphate dehydrogenase  menaquinone 7
   Glycerol 3-phosphate + Menaquinone 7 => Dihydroxyacetone phosphate + Menaquinol 7  (cytosol)
   Genes: WP_055106399.1

62. Lysophospholipase L2 (2-acylglycerophosphoethanolamine, n-C14:0)
   2-Acyl-sn-glycero-3-phosphoethanolamine (n-C14:0) + H2O => Sn-Glycero-3-phosphoethanolamine + H+ + Tetradecanoate (n-C14:0)  (cytosol)

63. Lysophospholipase L2 (2-acylglycerophosphoethanolamine, n-C16:0), EC 3.1.1.5
   2-Acyl-sn-glycero-3-phosphoethanolamine (n-C16:0) + H2O => Sn-Glycero-3-phosphoethanolamine + H+ + Hexadecanoate (n-C16:0)  (cytosol)
   Genes: WP_055109047.1

64. Lysophospholipase L2 (2-acylglycerophosphoethanolamine, n-C18:0), EC 3.1.1.5
   2-Acyl-sn-glycero-3-phosphoethanolamine (n-C18:0) + H2O => Sn-Glycero-3-phosphoethanolamine + H+ + Octadecanoate (n-C18:0)  (cytosol)
   Genes: WP_055109047.1

65. Lysophospholipase L2 (2-acylglycerophosphoethanolamine, n-C18:1)
   2-Acyl-sn-glycero-3-phosphoethanolamine (n-C18:1) + H2O => Sn-Glycero-3-phosphoethanolamine + H+ + Octadecenoate (n-C18:1)  (cytosol)

66. Lysophospholipase L2 (2-acylglycerophosphoglycerol, n-C14:0)
   2-Acyl-sn-glycero-3-phosphoglycerol (n-C14:0) + H2O => Glycerophosphoglycerol + H+ + Tetradecanoate (n-C14:0)  (cytosol)

67. Glycerophosphodiester phosphodiesterase (Glycerophosphoglycerol), EC 3.1.4.46
   Glycerophosphoglycerol + H2O => Glycerol + Glycerol 3-phosphate + H+  (cytosol)
   Genes: WP_055106268.1 or WP_055106721.1 or WP_055108719.1

68. Lysophospholipase L2 (2-acylglycerophosphoglycerol, n-C16:0)
   2-Acyl-sn-glycero-3-phosphoglycerol (n-C16:0) + H2O => Glycerophosphoglycerol + H+ + Hexadecanoate (n-C16:0)  (cytosol)

69. Lysophospholipase L2 (2-acylglycerophosphoglycerol, n-C16:1)
   2-Acyl-sn-glycero-3-phosphoglycerol (n-C16:1) + H2O => Glycerophosphoglycerol + H+ + Hexadecenoate (n-C16:1)  (cytosol)

70. Lysophospholipase L2 (2-acylglycerophosphoglycerol, n-C18:0)
   2-Acyl-sn-glycero-3-phosphoglycerol (n-C18:0) + H2O => Glycerophosphoglycerol + H+ + Octadecanoate (n-C18:0)  (cytosol)

71. Lysophospholipase L2 (2-acylglycerophosphoglycerol, n-C18:1)
   2-Acyl-sn-glycero-3-phosphoglycerol (n-C18:1) + H2O => Glycerophosphoglycerol + H+ + Octadecenoate (n-C18:1)  (cytosol)

72. Phosphatidate phosphatase (periplasmic, n-C12:0)
   H2O + 1,2-didodecanoyl-sn-glycerol 3-phosphate => 1,2-Diacyl-sn-glycerol (didodecanoyl, n-C12:0) + Phosphate  (periplasm)

73. Phosphatidate phosphatase (periplasmic, n-C14:0)
   H2O + 1,2-ditetradecanoyl-sn-glycerol 3-phosphate => 1,2-Diacyl-sn-glycerol (ditetradecanoyl, n-C14:0) + Phosphate  (periplasm)

74. Phosphatidate phosphatase (periplasmic, n-C14:1)
   H2O + 1,2-ditetradec-7-enoyl-sn-glycerol 3-phosphate => 1,2-Diacyl-sn-glycerol (ditetradec-7-enoyl, n-C14:1) + Phosphate  (periplasm)

75. Phosphatidate phosphatase (periplasmic, n-C16:1)
   H2O + 1,2-dihexadec-9-enoyl-sn-glycerol 3-phosphate => 1,2-Diacyl-sn-glycerol (dihexadec-9-enoyl, n-C16:1) + Phosphate  (periplasm)

76. Phosphatidate phosphatase (periplasmic, n-C18:0)
   H2O + 1,2-dioctadecanoyl-sn-glycerol 3-phosphate => 1,2-Diacyl-sn-glycerol (dioctadecanoyl, n-C18:0) + Phosphate  (periplasm)

77. Phosphatidate phosphatase (periplasmic, n-C18:1)
   H2O + 1,2-dioctadec-11-enoyl-sn-glycerol 3-phosphate => 1,2-Diacyl-sn-glycerol (dioctadec-11-enoyl, n-C18:1) + Phosphate  (periplasm)

78. Phosphatidylglycerol phosphate phosphatase (periplasm, n-C14:0)
   H2O + Phosphatidylglycerophosphate (ditetradecanoyl, n-C14:0) => Phosphatidylglycerol (ditetradecanoyl, n-C14:0) + Phosphate  (periplasm)

79. Phospholipase A1 (phosphatidylglycerol, n-C14:0) (periplasm)
   H2O + Phosphatidylglycerol (ditetradecanoyl, n-C14:0) => 2-Acyl-sn-glycero-3-phosphoglycerol (n-C14:0) + H+ + Tetradecanoate (n-C14:0)  (periplasm)

80. Phosphatidylglycerol phosphate phosphatase (periplasm, n-C16:0), EC 3.1.3.27
   H2O + Phosphatidylglycerophosphate (dihexadecanoyl, n-C16:0) => Phosphatidylglycerol (dihexadecanoyl, n-C16:0) + Phosphate  (periplasm)

81. Phospholipase A1 (phosphatidylglycerol, n-C16:0) (periplasm)
   H2O + Phosphatidylglycerol (dihexadecanoyl, n-C16:0) => 2-Acyl-sn-glycero-3-phosphoglycerol (n-C16:0) + H+ + Hexadecanoate (n-C16:0)  (periplasm)

82. Phosphatidylglycerol phosphate phosphatase (periplasm, n-C16:1), EC 3.1.3.27
   H2O + Phosphatidylglycerophosphate (dihexadec-9-enoyl, n-C16:1) => Phosphatidylglycerol (dihexadec-9-enoyl, n-C16:1) + Phosphate  (periplasm)

83. Phospholipase A1 (phosphatidylglycerol, n-C16:1) (periplasm)
   H2O + Phosphatidylglycerol (dihexadec-9-enoyl, n-C16:1) => 2-Acyl-sn-glycero-3-phosphoglycerol (n-C16:1) + H+ + Hexadecenoate (n-C16:1)  (periplasm)

84. Phosphatidylglycerol phosphate phosphatase (periplasm, n-C18:0), EC 3.1.3.27
   H2O + Phosphatidylglycerophosphate (dioctadecanoyl, n-C18:0) => Phosphatidylglycerol (dioctadecanoyl, n-C18:0) + Phosphate  (periplasm)

85. Phospholipase A1 (phosphatidylglycerol, n-C18:0) (periplasm)
   H2O + Phosphatidylglycerol (dioctadecanoyl, n-C18:0) => 2-Acyl-sn-glycero-3-phosphoglycerol (n-C18:0) + H+ + Octadecanoate (n-C18:0)  (periplasm)

86. Phosphatidylglycerol phosphate phosphatase (periplasm, n-C18:1), EC 3.1.3.27
   H2O + Phosphatidylglycerophosphate (dioctadec-11-enoyl, n-C18:1) => Phosphatidylglycerol (dioctadec-11-enoyl, n-C18:1) + Phosphate  (periplasm)

87. Phospholipase A1 (phosphatidylglycerol, n-C18:1) (periplasm)
   H2O + Phosphatidylglycerol (dioctadec-11-enoyl, n-C18:1) => 2-Acyl-sn-glycero-3-phosphoglycerol (n-C18:1) + H+ + Octadecenoate (n-C18:1)  (periplasm)

88. Phospholipase A1 (phosphatidylethanolamine, n-C12:0) (periplasm)
   H2O + Phosphatidylethanolamine (didodecanoyl, n-C12:0) => 2-Acyl-sn-glycero-3-phosphoethanolamine (n-C12:0) + Dodecanoate (n-C12:0) + H+  (periplasm)

89. Phospholipase A1 (phosphatidylethanolamine, n-C14:0) (periplasm)
   H2O + Phosphatidylethanolamine (ditetradecanoyl, n-C14:0) => 2-Acyl-sn-glycero-3-phosphoethanolamine (n-C14:0) + H+ + Tetradecanoate (n-C14:0)  (periplasm)

90. Phospholipase A1 (phosphatidylethanolamine, n-C14:1) (periplasm)
   H2O + Phosphatidylethanolamine (ditetradec-7-enoyl, n-C14:1) => 2-Acyl-sn-glycero-3-phosphoethanolamine (n-C14:1) + H+ + Tetradecenoate (n-C14:1)  (periplasm)

91. Phospholipase A1 (phosphatidylethanolamine, n-C16:0) (periplasm), EC 3.1.1.32
   H2O + Phosphatidylethanolamine (dihexadecanoyl, n-C16:0) => 2-Acyl-sn-glycero-3-phosphoethanolamine (n-C16:0) + H+ + Hexadecanoate (n-C16:0)  (periplasm)

92. Phospholipase A1 (phosphatidylethanolamine, n-C18:0) (periplasm), EC 3.1.1.32
   H2O + Phosphatidylethanolamine (dioctadecanoyl, n-C18:0) => 2-Acyl-sn-glycero-3-phosphoethanolamine (n-C18:0) + H+ + Octadecanoate (n-C18:0)  (periplasm)

93. Phospholipase A1 (phosphatidylethanolamine, n-C18:1) (periplasm)
   H2O + Phosphatidylethanolamine (dioctadec-11-enoyl, n-C18:1) => 2-Acyl-sn-glycero-3-phosphoethanolamine (n-C18:1) + H+ + Octadecenoate (n-C18:1)  (periplasm)

Genes: WP_055108503.1, WP_055109034.1, WP_055107755.1, WP_055107426.1, WP_055108732.1, WP_055106334.1, WP_055108418.1, WP_055106122.1, WP_055107756.1, WP_055106399.1, WP_055106268.1, WP_055106721.1, WP_055108719.1, WP_055109047.1

Subsystem: Glycerophospholipid metabolism